One subsystem of AGORA 1.03 Clostridium sp. 7_2_43FAA, a genome-scale metabolic model of Clostridium sp. 7_2_43FAA: 13 reactions and 23 genes.

- N-acetylneuraminate → N-acetyl-D-mannosamine + pyruvate in the cytosol. N-Acetylneuraminate lyase (EC 4.1.3.3), encoded by 457396.3.peg.180 or 457396.3.peg.1993.
- N-acetyl-D-mannosamine + ATP → N-acetyl-D-mannosamine 6-phosphate(2-) + ADP + H+ in the cytosol. N-Acetyl-D-Mannosamine Kinase (EC 2.7.1.60), encoded by 457396.3.peg.55.
- N-acetyl-D-mannosamine 6-phosphate(2-) ⇌ N-acetyl-D-glucosamine 6-phosphate(2-) in the cytosol. N-acetylmannosamine 6-phosphate epimerase (EC 5.1.3.9), encoded by 457396.3.peg.171 or 457396.3.peg.1989 or 457396.3.peg.3419.
- N-acetyl-D-glucosamine 6-phosphate(2-) + H2O → acetate + D-Glucosamine 6-phosphate in the cytosol. N-Acetylglucosamine-6-Phosphate Deacetylase (EC 3.5.1.25), encoded by 457396.3.peg.2038 or 457396.3.peg.2860.
- D-Glucosamine 6-phosphate + H2O → D-Fructose 6-phosphate + Ammonium in the cytosol. Glucosamine-6-Phosphate Deaminase (EC 3.5.99.6), encoded by 457396.3.peg.21.
- D-Fructose 6-phosphate + L-glutamine → D-Glucosamine 6-phosphate + L-glutamate(1-) in the cytosol. Glutamine-Fructose-6-Phosphate Transaminase (EC 2.6.1.16), encoded by 457396.3.peg.1622.
- H2O + UDP-N-acetyl-alpha-D-glucosamine(2-) ⇌ N-acetyl-D-mannosamine + H+ + UDP in the cytosol. UDP-N-acetyl-D-glucosamine 2-epimerase (Hydrolysis) (EC 3.2.1.183, 5.1.3.14, 5.1.3.7), encoded by 457396.3.peg.154 or 457396.3.peg.2879.
- N,N-diacetylchitobiose + H2O ⇌ 2 N-acetyl-D-glucosamine in the cytosol. Hexosaminidase (EC 3.2.1.52), encoded by 457396.3.peg.117 or 457396.3.peg.139 or 457396.3.peg.2261 or 457396.3.peg.2545 or 457396.3.peg.87.
- N-Acetyl-D-glucosamine 1-phosphate + H+ + UTP → Diphosphate + UDP-N-acetyl-alpha-D-glucosamine(2-) in the cytosol. UDP-N-Acetylglucosamine Diphosphorylase (EC 2.7.7.23), encoded by 457396.3.peg.3153.
- UDP-N-acetyl-alpha-D-glucosamine(2-) ⇌ UDP-N-acetyl-D-mannosamine in the cytosol. UDP-N-acetylglucosamine 2-epimerase (EC 5.1.3.14), encoded by 457396.3.peg.154 or 457396.3.peg.2879.
- UDP-N-acetyl-D-mannosamine + Undecaprenyl diphospho N-acetyl-glucosamine ⇌ N-Acetyl-beta-D-mannosaminyl-1,4-N-acetyl-D- glucosaminyldiphosphoundecaprenol + H+ + UDP in the cytosol. beta-1,4-N-acetylmannosaminyltransferase, encoded by 457396.3.peg.1045.
- UDP-N-acetyl-alpha-D-glucosamine(2-) ⇌ UDP-N-acetyl-D-galactosamine(2-) in the cytosol. UDP-N-Acetylglucosamine 4-Epimerase (EC 5.1.3.2, 5.1.3.7), encoded by 457396.3.peg.1485 or 457396.3.peg.488.
- Phosphoenolpyruvate + UDP-N-acetyl-alpha-D-glucosamine(2-) ⇌ phosphate + UDP-N-acetyl-3-O-(1-carboxyvinyl)-D-glucosamine in the cytosol. UDP-N-acetylglucosamine 1-carboxyvinyltransferase (EC 2.5.1.7), encoded by 457396.3.peg.2868 or 457396.3.peg.3374.

Genes: 457396.3.peg.180, 457396.3.peg.1993, 457396.3.peg.2038, 457396.3.peg.2860, 457396.3.peg.117, 457396.3.peg.139, 457396.3.peg.2261, 457396.3.peg.2545, 457396.3.peg.87, 457396.3.peg.171, 457396.3.peg.1989, 457396.3.peg.3419, 457396.3.peg.55, 457396.3.peg.21, 457396.3.peg.1622, 457396.3.peg.1045, 457396.3.peg.154, 457396.3.peg.2879, 457396.3.peg.1485, 457396.3.peg.488, 457396.3.peg.2868, 457396.3.peg.3374, 457396.3.peg.3153

Subsystem: Aminosugar metabolism